Nucleotide metabolism in Homo sapiens
Subsystem of blankName (saracardoso/Metabolic_Models), a genome-scale metabolic model of Homo sapiens. It holds 118 reactions and 159 genes.

1. MAR03965, EC 3.6.1.23
   dUDP + H2O => dUMP + H+ + Pi  (cytosol)
   Genes: DUT
   Rhea 64973, 64972; MetaNetX MNXR101932

2. MAR03968, EC 2.7.4.9
   ADP + dUDP <=> ATP + dUMP  (cytosol)
   Genes: DTYMK
   Rhea 30658, 30655; KEGG R02098; MetaNetX MNXR105160

3. MAR03966, EC 3.6.1.19
   ATP + H2O => AMP + H+ + PPi  (mitochondria)
   Genes: ITPA
   Rhea 14246, 14245; KEGG R00087

4. MAR03967, EC 2.7.4.14
   CDP + GDP <=> CMP + GTP  (cytosol)
   Genes: CMPK1
   MetaNetX MNXR97056

5. MAR03999, EC 3.6.1.5
   ADP + H2O => AMP + H+ + Pi  (extracellular)
   Genes: ENTPD1 or ENTPD3 or ENTPD8
   Evidence: PMID 11278936
   Rhea 61437, 61436; KEGG R00122; MetaNetX MNXR96129 Closed in the default model.

6. MAR04024, EC 2.7.4.14, 2.7.4.25
   ADP + CDP <=> ATP + CMP  (cytosol)
   Genes: CMPK1
   Evidence: PMID 10462544, 11912132, 132087, 7581800, 8867780
   Rhea 11603, 11600; KEGG R00512; MetaNetX MNXR97047

7. MAR04026, EC 2.7.4.14
   ADP + CDP <=> ATP + CMP  (mitochondria)
   Genes: CMPK2
   Evidence: PMID 10462544, 11912132, 132087, 7581800, 8867780
   Rhea 11603, 11600; KEGG R00512; MetaNetX MNXR97047

8. MAR04054, EC 2.7.1.21
   ATP + thymidine => ADP + dTMP + H+  (cytosol)
   Genes: TK1
   Evidence: PMID 1063125, 14519855, 3457791
   Rhea 19130, 19129; KEGG R01567; MetaNetX MNXR104885

9. MAR04061, EC 3.6.1.39, 3.6.1.5
   H2O + UTP => H+ + Pi + UDP  (extracellular)
   Genes: ENTPD1 or ENTPD3 or ENTPD8
   Evidence: PMID 15652174, 16752921, 17095758
   Rhea 64901, 64900; KEGG R00159; MetaNetX MNXR101933

10. MAR04083
   adenosine + ATP => ADP + AMP + H+  (mitochondria)
   Genes: ADK or DCK
   Rhea 20825, 20824; KEGG R00185; MetaNetX MNXR95456

11. MAR04136, EC 3.6.5.1, 3.6.5.2, 3.6.5.3, 3.6.5.4, 3.6.5.5, 3.6.5.6
   GTP + H2O => GDP + H+ + Pi  (extracellular)
   Genes: ENTPD2 or DNM2 or DNM1L or EEF1A2 or DNM1 or ENTPD1 or EFL1 or EEF1A1 or GFM2 or EEF2 or ENTPD3 or GFM1 or CANT1 or TUFM or ENTPD5 or ENTPD8 or ENTPD4 or ENTPD6 or DNM3
   Evidence: PMID 15652174, 16752921, 17095758
   Rhea 19670, 19669; KEGG R00335; MetaNetX MNXR102043

12. MAR04180, EC 2.7.1.48
   ATP + cytidine => ADP + CMP + H+  (cytosol)
   Genes: UCK1 or UCK2 or UCKL1
   Evidence: PMID 132087, 64250
   Rhea 24675, 24674; KEGG R00513; MetaNetX MNXR97041

13. MAR04185, EC 2.7.7.4
   ATP + H+ + sulfate => adenylyl sulfate + PPi  (cytosol)
   Genes: PAPSS1 or PAPSS2
   Evidence: PMID 10679223
   KEGG R00529; MetaNetX MNXR104240 Closed in the default model.

14. MAR04186, EC 2.7.1.25
   adenylyl sulfate + ATP => ADP + H+ + PAPS  (cytosol)
   Genes: PAPSS1 or PAPSS2
   Evidence: PMID 10679223, 11931637
   KEGG R00509; MetaNetX MNXR95159 Closed in the default model.

15. MAR04342, EC 3.6.1.5, 3.6.1.6
   H2O + IDP => H+ + IMP + Pi  (extracellular)
   Genes: ENTPD2 or ENTPD1 or ENTPD3 or CANT1 or ENTPD5 or ENTPD8 or ENTPD4 or ENTPD6
   Evidence: PMID 15652174, 16752921, 17095758
   Rhea 35208, 35207; KEGG R00961; MetaNetX MNXR100807 Closed in the default model.

16. MAR04344, EC 1.3.1.1
   5,6-Dihydrouracil + NAD+ => H+ + NADH + uracil  (cytosol)
   Evidence: PMID 1260500
   Rhea 20192, 20189; KEGG R00977; MetaNetX MNXR97816 Closed in the default model.

17. MAR04680, EC 2.4.2.3
   2-deoxy-D-ribose-1-phosphate + uracil <=> deoxyuridine + Pi  (cytosol)
   Genes: UPP2 or UPP1
   Evidence: PMID 14038100, 14156740, 6198074, 7838140
   KEGG R02484; MetaNetX MNXR97818

18. MAR04641, EC 2.7.1.21
   ATP + deoxyuridine => ADP + dUMP + H+  (cytosol)
   Genes: TK1
   Evidence: PMID 1063125, 16630572, 3457791
   KEGG R02099; MetaNetX MNXR97817

19. MAR04483, EC 2.7.1.21
   ATP + thymidine => ADP + dTMP + H+  (mitochondria)
   Genes: TK2
   Evidence: PMID 1063125, 14519855, 3457791
   Rhea 19130, 19129; KEGG R01567; MetaNetX MNXR104885

20. MAR04516, EC 3.6.1.12
   dCDP + H2O => dCMP + H+ + Pi  (cytosol)
   Genes: DCTPP1
   Evidence: PMID 6121703
   Rhea 64953, 64952; KEGG R01667; MetaNetX MNXR101930

21. MAR04507, EC 3.5.4.12
   dCMP + H2O => dUMP + NH3  (cytosol)
   Genes: DCTD
   Evidence: PMID 8448179
   Rhea 22925, 22924; KEGG R01663; MetaNetX MNXR97185

22. MAR08450, EC 2.7.4.14
   dCDP + dGDP <=> dCMP + dGTP  (cytosol)
   Genes: CMPK1
   MetaNetX MNXR97049

23. MAR08452, EC 2.7.4.14
   2 dCDP <=> dCMP + dCTP  (cytosol)
   Genes: CMPK1
   MetaNetX MNXR97050

24. MAR08454, EC 2.7.4.14
   dADP + dCDP <=> dATP + dCMP  (cytosol)
   Genes: CMPK1
   MetaNetX MNXR97051

25. MAR07160, EC 2.7.7.7
   0.3 dATP + 0.2 dCTP + 0.2 dGTP + 0.3 dTTP => DNA + PPi  (cytosol)
   Genes: (POLE4 and POLE3) or (POLD1 and POLD3 and POLD2 and POLD4) or (POLA2 and POLA1) or (POLA2 and POLD1 and POLD3 and POLE2 and POLA1 and POLD2 and POLE4 and POLE3 and POLD4 and POLE) or REV3L or POLQ or POLB or POLI or RFC5 or TENT4A or POLK or POLM or POLN or MYBBP1A or POLG or POLL or POLH or POLG2
   KEGG R00379

26. MAR07163, EC 3.1.11.2
   DNA + H2O => 0.3 dAMP + 0.2 dCMP + 0.2 dGMP + 0.3 dTMP + H+  (cytosol)
   Genes: (RAD1 and RAD9A) or ATRIP or TREX2 or TREX1 Closed in the default model.

27. MAR07802, EC 2.7.4.3
   2 dADP <=> dAMP + dATP  (cytosol)
   Genes: AK5
   MetaNetX MNXR95454

28. MAR07869, EC 2.7.4.14
   dADP + UDP <=> dATP + UMP  (cytosol)
   Genes: CMPK1
   MetaNetX MNXR105122

29. MAR08469, EC 2.7.4.14
   CDP + dADP <=> CMP + dATP  (cytosol)
   Genes: CMPK1
   MetaNetX MNXR97059

30. MAR07863, EC 2.7.4.14
   CDP + UDP <=> CTP + UMP  (cytosol)
   Genes: CMPK1
   MetaNetX MNXR105119

31. MAR07161, EC 2.7.7.6, 2.7.7.19, 2.7.7.52
   0.18 ATP + 0.3 CTP + 0.34 GTP + 0.18 UTP => PPi + RNA  (cytosol)
   Genes: (POLR3G or POLR3GL) and (PAPOLA or PAPOLG or TENT2 or PAPOLB) and (TUT7 or TUT4 or TUT1) and POLR2J and POLR3B and POLR2B and POLR3E and POLR1H and POLR1A and POLR2E and POLRMT and POLR2F and POLR3H and POLR2C and POLR2I and MTPAP and POLR1B and POLR3F and POLR1E and POLR2D and POLR2K and POLR3A and POLR3K and POLR2H and POLR2G and POLR3D and POLR1C and POLR2L and POLR2A and POLR3C and POLR1D
   KEGG R00444 Closed in the default model.

32. MAR07164, EC 3.1.11.2
   H2O + RNA => 0.18 AMP + 0.3 CMP + 0.34 GMP + H+ + 0.18 UMP  (cytosol)
   Genes: (RAD1 and RAD9A) or ATRIP or TREX2 or TREX1 Closed in the default model.

33. MAR07865, EC 2.7.4.14
   2 UDP <=> UMP + UTP  (cytosol)
   Genes: CMPK1
   MetaNetX MNXR105120

34. MAR07867, EC 2.7.4.14
   GDP + UDP <=> GTP + UMP  (cytosol)
   Genes: CMPK1
   MetaNetX MNXR105121

35. MAR07871, EC 2.7.4.14
   dCDP + UDP <=> dCTP + UMP  (cytosol)
   Genes: CMPK1
   MetaNetX MNXR105123

36. MAR08471, EC 2.7.4.14
   CDP + dCDP <=> CMP + dCTP  (cytosol)
   Genes: CMPK1
   MetaNetX MNXR97060

37. MAR07873, EC 2.7.4.14
   dGDP + UDP <=> dGTP + UMP  (cytosol)
   Genes: CMPK1
   MetaNetX MNXR105124

38. MAR08448, EC 2.7.4.14
   CDP + dGDP <=> CMP + dGTP  (cytosol)
   Genes: CMPK1
   MetaNetX MNXR97048

39. MAR08456, EC 2.7.4.14
   dCDP + UDP <=> dCMP + UTP  (cytosol)
   Genes: CMPK1
   MetaNetX MNXR97052

40. MAR08463, EC 2.7.4.14
   CDP + dCDP <=> CTP + dCMP  (cytosol)
   Genes: CMPK1
   MetaNetX MNXR97056

41. MAR08465, EC 2.7.4.14
   2 CDP <=> CMP + CTP  (cytosol)
   Genes: CMPK1
   MetaNetX MNXR96876

42. MAR08467, EC 2.7.4.14
   CDP + UDP <=> CMP + UTP  (cytosol)
   Genes: CMPK1
   MetaNetX MNXR97058

43. MAR04601, EC 2.7.1.113
   ATP + deoxyguanosine => ADP + dGMP + H+  (mitochondria)
   Genes: DGUOK
   Evidence: PMID 15748706
   KEGG R01967; MetaNetX MNXR97323

44. MAR08481
   dADP + dGDP <=> dATP + dGMP  (mitochondria)
   MetaNetX MNXR97324

45. MAR04633, EC 2.7.1.76
   ATP + deoxyadenosine => ADP + dAMP + H+  (cytosol)
   Genes: ADA
   Evidence: PMID 11812127, 202960
   KEGG R02089; MetaNetX MNXR97079

46. MAR04806, EC 2.1.2.2
   10-formyl-THF + GAR => H+ + N-formyl-GAR + THF  (cytosol)
   Genes: GART
   Evidence: PMID 11381136, 4084560, 9265631
   KEGG R04325; MetaNetX MNXR99623

47. MAR05394, EC 3.5.4.15
   guanosine + H2O => NH3 + xanthosine  (cytosol)
   Evidence: PMID 10348987, 14725335
   KEGG R02145; MetaNetX MNXR105466

48. MAR07162, EC 2.7.7.8
   0.18 ADP + 0.3 CDP + 0.34 GDP + 0.18 UDP => Pi + RNA  (cytosol)
   Genes: (POLR3G or POLR3GL) and (PAPOLA or PAPOLG or TENT2 or PAPOLB) and (TUT7 or TUT4 or TUT1) and POLR2J and POLR3B and POLR2B and POLR3E and POLR1H and POLR1A and POLR2E and POLRMT and POLR2F and POLR3H and POLR2C and POLR2I and MTPAP and POLR1B and POLR3F and POLR1E and POLR2D and POLR2K and POLR3A and POLR3K and POLR2H and POLR2G and POLR3D and POLR1C and POLR2L and POLR2A and POLR3C and POLR1D

49. MAR07713, EC 3.1.3.5
   AMP + H2O => adenosine + Pi  (lysosome)
   Genes: NT5C2 or NT5C1A or NT5C3A or NT5C or NT5E or NT5C3B or NT5C1B or NT5M or NT5C1B-RDH14
   Rhea 29376, 29375; KEGG R00183; MetaNetX MNXR102037 Closed in the default model.

50. MAR07716, EC 3.1.3.5
   H2O + UMP => Pi + uridine  (lysosome)
   Genes: NT5C2 or NT5C1A or NT5C3A or NT5C or NT5E or NT5C3B or NT5C1B or NT5M or NT5C1B-RDH14
   Rhea 29360, 29359; KEGG R00963; MetaNetX MNXR102032 Closed in the default model.

51. MAR07721, EC 3.1.3.5
   CMP + H2O => cytidine + Pi  (lysosome)
   Genes: NT5C2 or NT5C1A or NT5C3A or NT5C or NT5E or NT5C3B or NT5C1B or NT5M or NT5C1B-RDH14
   Rhea 29368, 29367; KEGG R00511; MetaNetX MNXR102034 Closed in the default model.

52. MAR07725, EC 3.1.3.-
   dTMP + H2O => Pi + thymidine  (lysosome)
   Genes: NT5C2 or NT5C1A or NT5C3A or NT5C or NT5E or NT5C3B or NT5C1B or NT5M or NT5C1B-RDH14
   Rhea 11081, 11080; KEGG R01569; MetaNetX MNXR102035 Closed in the default model.

53. MAR07728, EC 3.1.3.5
   GMP + H2O => guanosine + Pi  (lysosome)
   Genes: NT5C2 or NT5C1A or NT5C3A or NT5C or NT5E or NT5C3B or NT5C1B or NT5M or NT5C1B-RDH14
   Rhea 27715, 27714; KEGG R01227; MetaNetX MNXR100381 Closed in the default model.

54. MAR07800, EC 2.7.4.3
   ADP + GDP => AMP + GTP  (cytosol)
   Genes: AK5
   Rhea 29866, 29863; MetaNetX MNXR95452 Closed in the default model.

55. MAR07801, EC 2.7.4.10
   ADP + GDP <=> AMP + GTP  (mitochondria)
   Genes: AK3
   Rhea 29866, 29863; MetaNetX MNXR95452

56. MAR07866, EC 2.7.4.14
   2 UDP <=> UMP + UTP  (nucleus)
   Genes: CMPK1
   MetaNetX MNXR105120

57. MAR07864, EC 2.7.4.14
   CDP + UDP <=> CTP + UMP  (nucleus)
   Genes: CMPK1
   MetaNetX MNXR105119

58. MAR07885, EC 2.7.4.6
   ADP + CTP => ATP + CDP  (nucleus)
   Genes: NME1-NME2 or NME1 or NME2
   Rhea 25240, 25237; KEGG R00570; MetaNetX MNXR101936 Closed in the default model.

59. MAR08449, EC 2.7.4.14
   CDP + dGDP <=> CMP + dGTP  (nucleus)
   Genes: CMPK1
   MetaNetX MNXR97049

60. MAR07874, EC 2.7.4.14
   dGDP + UDP <=> dGTP + UMP  (nucleus)
   Genes: CMPK1
   MetaNetX MNXR105124

61. MAR07888, EC 2.7.4.6
   ADP + dGTP => ATP + dGDP  (nucleus)
   Genes: NME1-NME2 or NME1 or NME2
   Rhea 27693, 27690; KEGG R01857; MetaNetX MNXR96118 Closed in the default model.

62. MAR08451, EC 2.7.4.14
   dCDP + dGDP <=> dCMP + dGTP  (nucleus)
   Genes: CMPK1
   MetaNetX MNXR97050

63. MAR08453, EC 2.7.4.14
   2 dCDP <=> dCMP + dCTP  (nucleus)
   Genes: CMPK1
   MetaNetX MNXR97051

64. MAR08455, EC 2.7.4.14
   dADP + dCDP <=> dATP + dCMP  (nucleus)
   Genes: CMPK1
   MetaNetX MNXR97052

65. MAR07870, EC 2.7.4.14
   dADP + UDP <=> dATP + UMP  (nucleus)
   Genes: CMPK1
   MetaNetX MNXR105122

66. MAR07892, EC 2.7.4.6
   ADP + dATP => ATP + dADP  (nucleus)
   Genes: NME1-NME2 or NME1 or NME2
   Rhea 27677, 27674; KEGG R01137; MetaNetX MNXR101940 Closed in the default model.

67. MAR08470, EC 2.7.4.14
   CDP + dADP <=> CMP + dATP  (nucleus)
   Genes: CMPK1
   MetaNetX MNXR97060

68. MAR07868, EC 2.7.4.14
   GDP + UDP <=> GTP + UMP  (nucleus)
   Genes: CMPK1
   MetaNetX MNXR105121

69. MAR07872, EC 2.7.4.14
   dCDP + UDP <=> dCTP + UMP  (nucleus)
   Genes: CMPK1
   MetaNetX MNXR105123

70. MAR07891, EC 2.7.4.6
   ADP + dCTP => ATP + dCDP  (nucleus)
   Genes: NME1-NME2 or NME1 or NME2
   Rhea 27681, 27678; KEGG R02326; MetaNetX MNXR101939 Closed in the default model.

71. MAR08457, EC 2.7.4.14
   dCDP + UDP <=> dCMP + UTP  (nucleus)
   Genes: CMPK1
   MetaNetX MNXR97047

72. MAR08459, EC 2.7.4.14
   ADP + dCDP <=> ATP + dCMP  (nucleus)
   Genes: CMPK1
   Rhea 25097, 25094; KEGG R01665; MetaNetX MNXR97056

73. MAR08460, EC 2.7.4.14
   CDP + dCDP <=> CTP + dCMP  (nucleus)
   Genes: CMPK1
   MetaNetX MNXR97057

74. MAR08466, EC 2.7.4.14
   2 CDP <=> CMP + CTP  (nucleus)
   Genes: CMPK1
   MetaNetX MNXR97058

75. MAR08462, EC 2.7.4.14
   dCDP + GDP <=> dCMP + GTP  (nucleus)
   Genes: CMPK1
   MetaNetX MNXR97054

76. MAR08478, EC 2.7.1.74
   ADP + dCMP + H+ <=> ATP + deoxycytidine  (nucleus)
   Genes: DCK
   KEGG R01666; MetaNetX MNXR97184

77. MAR08479, EC 2.7.1.74
   dCMP + H+ + UDP <=> deoxycytidine + UTP  (nucleus)
   Genes: DCK
   MetaNetX MNXR97185

78. MAR08480, EC 3.5.4.5
   deoxycytidine + H2O => deoxyuridine + NH3  (nucleus)
   Genes: AICDA
   KEGG R02485; MetaNetX MNXR97208 Closed in the default model.

79. MAR07884, EC 2.7.4.6
   ADP + UTP => ATP + UDP  (nucleus)
   Genes: NME1-NME2 or NME1 or NME2
   Rhea 25101, 25098; KEGG R00156; MetaNetX MNXR101935 Closed in the default model.

80. MAR08468, EC 2.7.4.14
   CDP + UDP <=> CMP + UTP  (nucleus)
   Genes: CMPK1
   MetaNetX MNXR97059

81. MAR08472, EC 2.7.4.14
   CDP + dCDP <=> CMP + dCTP  (nucleus)
   Genes: CMPK1

82. MAR07876, EC 2.7.4.14
   ADP + UDP <=> ATP + UMP  (nucleus)
   Genes: CMPK1
   Rhea 24403, 24400; KEGG R00158; MetaNetX MNXR105118

83. MAR08458, EC 2.7.4.14
   ADP + CDP <=> ATP + CMP  (nucleus)
   Genes: CMPK1
   Rhea 11603, 11600; KEGG R00512; MetaNetX MNXR97053

84. MAR08464, EC 2.7.4.14
   CDP + GDP <=> CMP + GTP  (nucleus)
   Genes: CMPK1
   MetaNetX MNXR96876

85. MAR07875, EC 2.7.4.14
   ADP + UDP => ATP + UMP  (mitochondria)
   Genes: CMPK2
   Rhea 24403, 24400; KEGG R00158; MetaNetX MNXR105118 Closed in the default model.

86. MAR07717
   H2O + UMP => Pi + uridine  (mitochondria)
   Genes: NT5C2 or NT5C1A or NT5C3A or NT5C or NT5E or NT5C3B or NT5C1B or NT5M or NT5C1B-RDH14
   Rhea 29360, 29359; KEGG R00963; MetaNetX MNXR102032 Closed in the default model.

87. MAR07878, EC 2.7.4.6
   ADP + dITP => ATP + dIDP  (cytosol)
   Genes: NME1-NME2 or NME3 or NME4 or NME5 or NME7 or NME6 or NME1 or NME2
   Rhea 30942, 30939; KEGG R03530; MetaNetX MNXR101934 Closed in the default model.

88. MAR07879, EC 3.6.1.19
   dITP + H2O => dIMP + H+ + PPi  (cytosol)
   Genes: ITPA
   Rhea 28343, 28342; MetaNetX MNXR102050

89. MAR07880, EC 3.1.3.-
   dIMP + H2O => deoxyinosine + Pi  (cytosol)
   Genes: NT5C
   MetaNetX MNXR102031

90. MAR07881, EC 2.7.4.6
   ADP + dITP => ATP + dIDP  (nucleus)
   Genes: NME1-NME2 or NME1 or NME2
   Rhea 30942, 30939; KEGG R03530; MetaNetX MNXR101934 Closed in the default model.

91. MAR07882, EC 2.7.4.6
   ADP + GTP => ATP + GDP  (nucleus)
   Genes: NME1-NME2 or NME1 or NME2
   Rhea 27689, 27686; KEGG R00330; MetaNetX MNXR96119 Closed in the default model.

92. MAR07883, EC 2.7.4.6
   ADP + UTP => ATP + UDP  (mitochondria)
   Genes: NME1-NME2 or NME3 or NME4 or NME5 or NME7 or AK9 or NME6 or NME1 or NME2
   Rhea 25101, 25098; KEGG R00156; MetaNetX MNXR101935 Closed in the default model.

93. MAR07886, EC 2.7.4.6
   ADP + dTTP => ATP + dTDP  (mitochondria)
   Genes: NME1-NME2 or NME3 or NME4 or NME5 or NME7 or AK9 or NME6 or NME1 or NME2
   Rhea 27685, 27682; KEGG R02093; MetaNetX MNXR101937 Closed in the default model.

94. MAR07887, EC 2.7.4.6
   ADP + dTTP => ATP + dTDP  (nucleus)
   Genes: NME1-NME2 or NME1 or NME2
   Rhea 27685, 27682; KEGG R02093; MetaNetX MNXR101937 Closed in the default model.

95. MAR07889, EC 2.7.4.6
   ADP + dUTP => ATP + dUDP  (nucleus)
   Genes: NME1-NME2 or NME1 or NME2
   Rhea 28585, 28582; KEGG R02331; MetaNetX MNXR101938 Closed in the default model.

96. MAR07890, EC 2.7.4.6
   ADP + dCTP => ATP + dCDP  (mitochondria)
   Genes: NME1-NME2 or NME3 or NME4 or NME5 or NME7 or AK9 or NME6 or NME1 or NME2
   Rhea 27681, 27678; KEGG R02326; MetaNetX MNXR101939 Closed in the default model.

97. MAR07893, EC 2.7.4.6
   ADP + ITP => ATP + IDP  (nucleus)
   Genes: NME1-NME2 or NME1 or NME2
   Rhea 30350, 30347; KEGG R00722; MetaNetX MNXR101941 Closed in the default model.

98. MAR08083, EC 3.1.4.35
   cGMP + H2O => GMP + H+  (nucleus)
   Genes: PDE4A or PDE8A or PDE6C or PDE4C or PDE10A or PDE8B or PDE4D or PDE1A or PDE1B or PDE11A or PDE6A or PDE6B or IL18BP or PDE5A or PDE6H or PDE3B or PDE1C or PDE6D or PDE9A or PDE7B or PDE3A or PDE4B or PDE6G or PDE2A or PDE7A
   KEGG R01234; MetaNetX MNXR100078 Closed in the default model.

99. MAR08085, EC 3.1.4.17
   cGMP + H2O => GMP + H+  (Golgi apparatus)
   Genes: PDE4A or PDE8A or PDE6C or PDE4C or PDE10A or PDE8B or PDE4D or PDE1A or PDE1B or PDE11A or PDE6A or PDE6B or IL18BP or PDE5A or PDE6H or PDE3B or PDE1C or PDE6D or PDE9A or PDE7B or PDE3A or PDE4B or PDE6G or PDE2A or PDE7A
   KEGG R01234; MetaNetX MNXR100078 Closed in the default model.

100. MAR08087, EC 3.1.4.17
   cAMP + H2O => AMP + H+  (Golgi apparatus)
   Genes: PDE4A or PDE8A or PDE6C or PDE4C or PDE10A or PDE8B or PDE4D or PDE1A or PDE1B or PDE11A or PDE6A or PDE6B or IL18BP or PDE5A or PDE6H or PDE3B or PDE1C or PDE6D or PDE9A or PDE7B or PDE3A or PDE4B or PDE6G or PDE2A or PDE7A
   KEGG R00191; MetaNetX MNXR95886 Closed in the default model.

101. MAR08443, EC 3.6.1.13
   ADP-glucose + H2O => AMP + glucose-1-phosphate + 2 H+  (cytosol)
   Genes: NUDT5 or ADPRM or NUDT9
   KEGG R00951; MetaNetX MNXR95478 Closed in the default model.

102. MAR08444, EC 3.6.1.13
   ADP-mannose + H2O => AMP + 2 H+ + mannose-1-phosphate  (cytosol)
   Genes: NUDT5 or ADPRM or NUDT9
   KEGG R02677; MetaNetX MNXR95479 Closed in the default model.

103. MAR08445
   ATP + cytidine => ADP + CMP + H+  (mitochondria)
   Genes: UCK1 or UCK2 or UCKL1
   Rhea 24675, 24674; KEGG R00513; MetaNetX MNXR97039

104. MAR08446, EC 3.5.4.5
   cytidine + H2O => NH3 + uridine  (nucleus)
   Genes: AICDA
   KEGG R01878; MetaNetX MNXR97043 Closed in the default model.

105. MAR08461, EC 2.7.4.3
   dCDP + GDP => dCMP + GTP  (cytosol)
   Genes: AK5
   MetaNetX MNXR97057 Closed in the default model.

106. MAR08473, EC 3.5.4.4
   deoxyadenosine + H2O => deoxyinosine + NH3  (extracellular)
   Genes: ADA
   KEGG R02556; MetaNetX MNXR97079

107. MAR08474, EC 3.6.1.5, 3.6.1.6, 3.6.1.42
   ATP + 2 H2O => AMP + 2 H+ + 2 Pi  (extracellular)
   Genes: ENTPD2 or ENTPD1 or ENTPD3 or CANT1 or ENTPD5 or ENTPD8 or ENTPD4 or ENTPD6
   Rhea 20989, 20988; KEGG R00085; MetaNetX MNXR96128 Closed in the default model.

108. MAR08477
   ADP + dCMP + H+ <=> ATP + deoxycytidine  (mitochondria)
   Genes: DCK
   KEGG R01666; MetaNetX MNXR95433

109. MAR08482, EC 1.8.1.9
   H+ + NADPH + oxidized thioredoxin => NADP+ + thioredoxin  (mitochondria)
   Genes: TXNRD2 or TXNRD3 or TXNRD1
   KEGG R02016; MetaNetX MNXR104766 Closed in the default model.

110. MAR08483, EC 3.6.1.23
   dUTP + H2O => dUMP + H+ + PPi  (nucleus)
   Genes: DUT
   Rhea 10249, 10248; KEGG R02100; MetaNetX MNXR97869

111. MAR08485, EC 3.6.1.6
   H2O + UDP => H+ + Pi + UMP  (Golgi apparatus)
   Genes: CANT1 or ENTPD4 or ENTPD6
   Rhea 64877, 64876; KEGG R00155; MetaNetX MNXR101931

112. MAR08486, EC 2.4.2.1
   adenosine + Pi <=> adenine + ribose-1-phosphate  (cytosol)
   Genes: PNP
   KEGG R01561; MetaNetX MNXR103343

113. MAR08487, EC 3.1.3.5
   H2O + UMP => Pi + uridine  (extracellular)
   Genes: NT5C3A or NT5E
   Rhea 29360, 29359; KEGG R00963; MetaNetX MNXR102032

114. MAR08488, EC 3.6.1.19
   H2O + XTP => H+ + PPi + xanthosine-5-phosphate  (cytosol)
   Genes: ITPA
   KEGG R02720; MetaNetX MNXR102051

115. MAR08489, EC 3.6.1.19
   H2O + ITP => H+ + IMP + PPi  (cytosol)
   Genes: ITPA
   Rhea 29400, 29399; KEGG R00720; MetaNetX MNXR102056

116. MAR04640, EC 2.7.4.4, 2.7.4.9
   ATP + dUMP => ADP + dUDP  (mitochondria)
   Genes: DTYMK
   Evidence: PMID 13363863, 13363863
   Rhea 30656, 30655; KEGG R02098; MetaNetX MNXR105160

117. MAR06625, EC 2.7.1.21
   ATP + deoxyuridine => ADP + dUMP + H+  (mitochondria)
   Genes: TK2
   KEGG R02099; MetaNetX MNXR97817

118. MAR06626, EC 3.1.3.-
   dUMP + H2O => deoxyuridine + Pi  (mitochondria)
   Genes: NT5C or NT5M
   KEGG R02102; MetaNetX MNXR102028

Genes: DUT, ITPA, CMPK1, DTYMK, ENTPD1, ENTPD3, ENTPD8, CMPK2, TK1, ADK, DCK, ENTPD2, DNM2, DNM1L, EEF1A2, DNM1, EFL1, EEF1A1, GFM2, EEF2, GFM1, CANT1, TUFM, ENTPD5, ENTPD4, ENTPD6, DNM3, UCK1, UCK2, UCKL1, PAPSS1, PAPSS2, TK2, DCTD, DCTPP1, DGUOK, ADA, UPP2, UPP1, GART, NT5C, NT5M, POLE4, POLE3, POLD1, POLD3, POLD2, POLD4, POLA2, POLA1, POLE2, POLE, REV3L, POLQ, POLB, POLI, RFC5, TENT4A, POLK, POLM, POLN, MYBBP1A, POLG, POLL, POLH, POLG2, POLR3G, POLR3GL, PAPOLA, PAPOLG, TENT2, PAPOLB, TUT7, TUT4, TUT1, POLR2J, POLR3B, POLR2B, POLR3E, POLR1H, POLR1A, POLR2E, POLRMT, POLR2F, POLR3H, POLR2C, POLR2I, MTPAP, POLR1B, POLR3F, POLR1E, POLR2D, POLR2K, POLR3A, POLR3K, POLR2H, POLR2G, POLR3D, POLR1C, POLR2L, POLR2A, POLR3C, POLR1D, RAD1, RAD9A, ATRIP, TREX2, TREX1, NT5C2, NT5C1A, NT5C3A, NT5E, NT5C3B, NT5C1B, NT5C1B-RDH14, AK5, AK3, NME1-NME2, NME3, NME4, NME5, NME7, NME6, NME1, NME2, AK9, PDE4A, PDE8A, PDE6C, PDE4C, PDE10A, PDE8B, PDE4D, PDE1A, PDE1B, PDE11A, PDE6A, PDE6B, IL18BP, PDE5A, PDE6H, PDE3B, PDE1C, PDE6D, PDE9A, PDE7B, PDE3A, PDE4B, PDE6G, PDE2A, PDE7A, NUDT5, ADPRM, NUDT9, AICDA, TXNRD2, TXNRD3, TXNRD1, PNP